One subsystem of AGORA 1.03 Providencia rettgeri DSM 1131, a genome-scale metabolic model of Providencia rettgeri DSM 1131: 21 reactions and 26 genes.

1. Methyltransferase
   5 Methyltetrahydropteroyltri L glutamate + S-Adenosyl-L-homocysteine + H+ ⇌ S-Adenosyl-L-methionine + Tetrahydropteroyltri L glutamate  (cytosol)
   Genes: 521000.6.peg.2522 or 521000.6.peg.2673

2. S-adenosylhomocysteine nucleosidase reversible, EC 3.2.2.9
   S-Adenosyl-L-homocysteine + H2O ⇌ Adenine + S-Ribosyl-L-homocysteine  (cytosol)
   Genes: 521000.6.peg.1091

3. S-ribosylhomocysteine cleavage enzyme, EC 4.4.1.21
   S-Ribosyl-L-homocysteine → 4,5-dihydroxy-2,3-pentanedione + L-homocysteine  (cytosol)
   Genes: 521000.6.peg.3370

4. O-Acetyl-L-homoserine acetate-lyase
   O-Acetyl-L-homoserine + Reduced thioredoxin + thiosulfate(2-) ⇌ acetate + H+ + L-homocysteine + Sulfite + Oxidized thioredoxin  (cytosol)
   Genes: 521000.6.peg.2588

5. cysteine synthase (Thiosulfate)
   O-Acetyl-L-serine + Reduced thioredoxin + thiosulfate(2-) ⇌ acetate + L-cysteine + H+ + Sulfite + Oxidized thioredoxin  (cytosol)
   Genes: 521000.6.peg.693 or 521000.6.peg.697

6. Cysteine Desulfhydrase, EC 4.4.1.1, 4.4.1.28, 4.4.1.8
   L-cysteine + H2O → Hydrogen sulfide + Ammonium + pyruvate  (cytosol)
   Genes: 521000.6.peg.171 or 521000.6.peg.4200 or 521000.6.peg.49

7. O-acetylhomoserine (thiol)-lyase, EC 2.5.1.49
   O-Acetyl-L-homoserine + Hydrogen sulfide → acetate + H+ + L-homocysteine  (cytosol)
   Genes: 521000.6.peg.2588

8. Methionine Synthase, EC 2.1.1.13
   5-Methyltetrahydrofolate + L-homocysteine → H+ + L-methionine + 5,6,7,8-Tetrahydrofolate  (cytosol)
   Genes: 521000.6.peg.11

9. Methionine Adenosyltransferase, EC 2.5.1.6
   ATP + H2O + L-methionine → S-Adenosyl-L-methionine + phosphate + Diphosphate  (cytosol)
   Genes: 521000.6.peg.363 and 521000.6.peg.364

10. 5 methyltetrahydropteroyltriglutamate homocysteine S methyltransferase
   5 Methyltetrahydropteroyltri L glutamate + L-homocysteine → L-methionine + Tetrahydropteroyltri L glutamate  (cytosol)
   Genes: 521000.6.peg.2522 or 521000.6.peg.2673

11. cysteine synthase, EC 2.5.1.47, 2.5.1.65
   O-Acetyl-L-serine + Hydrogen sulfide → acetate + L-cysteine + H+  (cytosol)
   Genes: 521000.6.peg.693 or 521000.6.peg.697

12. O-Acetyl-L-homoserine succinate-lyase (adding cysteine), EC 2.5.1.48
   O-Acetyl-L-homoserine + L-cysteine → acetate + L-cystathionine + H+  (cytosol)
   Genes: 521000.6.peg.1715 or 521000.6.peg.290 or 521000.6.peg.4187

13. cystathionine b-lyase, EC 4.4.1.8
   L-cystathionine + H2O → L-homocysteine + Ammonium + pyruvate  (cytosol)
   Genes: 521000.6.peg.171 or 521000.6.peg.4200 or 521000.6.peg.49

14. O-succinylhomoserine lyase (L-cysteine), EC 2.5.1.48
   L-cysteine + O-Succinyl-L-homoserine → L-cystathionine + H+ + Succinate  (cytosol)
   Genes: (521000.6.peg.2144 and 521000.6.peg.2148) or (521000.6.peg.2148 and 521000.6.peg.3840)

15. O-succinylhomoserine lyase (elimination), reversible, EC 2.5.1.48, 4.2.99.9, 4.3.1
   H2O + O-Succinyl-L-homoserine ⇌ 2-Oxobutanoate + H+ + Ammonium + Succinate  (cytosol)
   Genes: 521000.6.peg.1715 or 521000.6.peg.290 or 521000.6.peg.4187

16. O-succinylhomoserine lyase (H2S), irreversible, EC 2.5.1.-, 2.5.1.48
   Hydrogen sulfide + O-Succinyl-L-homoserine → H+ + L-homocysteine + Succinate  (cytosol)
   Genes: 521000.6.peg.1715 or 521000.6.peg.290 or 521000.6.peg.4187

17. sulfite reductase (NADPH2), EC 1.8.1.2
   3 H2O + Hydrogen sulfide + 3 NADP+ ⇌ 5 H+ + 3 NADPH + Sulfite  (cytosol)
   Genes: 521000.6.peg.1001 and 521000.6.peg.1002

18. homoserine O-succinyltransferase, EC 2.3.1.46
   L-homoserine + Succinyl-CoA → CoA + O-Succinyl-L-homoserine  (cytosol)
   Genes: 521000.6.peg.1

19. RE3009C
   Phosphoadenosine phosphosulfate + Reduced thioredoxin → 2 H+ + adenosine 3,5-bismonophosphate(4-) + Sulfite + Oxidized thioredoxin  (cytosol)
   Genes: 521000.6.peg.1003

20. Serine acetyltransferase (EC 2.3.1.30)
   Acetyl-CoA + L-serine → O-Acetyl-L-serine + CoA  (cytosol)
   Genes: 521000.6.peg.1644

21. L-Serine Ammonia-Lyase Ec:4.3.1.17
   L-serine → Ammonium + pyruvate  (cytosol)
   Genes: 521000.6.peg.1932 or 521000.6.peg.3239

Subsystem: Methionine and cysteine metabolism